One subsystem of Penicillium flavigenum (RamanLab/Metabolic-Modelling-of-the-ISS-Microbiome), a genome-scale metabolic model of Penicillium flavigenum: 14 reactions and 11 genes.
The model file names no subsystems; reactions are grouped by the subsystem or pathway that their identifiers have in BiGG, VMH, KEGG or MetaCyc, so a group may be only a fragment of its pathway.

- D-Erythrose4-phosphate + H2O + Phosphoenolpyruvate => DAHP + Phosphate in the cytosol. phosphoenolpyruvate:D-erythrose-4-phosphate C-(1-carboxyvinyl)transferase (phosphate hydrolysing, 2-carboxy-2-oxoethyl-forming) (EC 4.1.2.15, 2.5.1.54), encoded by PENFLA_c001G06281 and PENFLA_c003G10838 and PENFLA_c008G09246.
- DAHP => 5-Dehydroquinate + Phosphate in the cytosol. 2-dehydro-3-deoxy-D-arabino-heptonate 7-phosphate phosphate-lyase (cyclyzing) (EC 4.2.3.4), encoded by PENFLA_c011G10273.
- 5-Dehydroquinate + NADH <=> NAD + Quinate in the cytosol. L-quinate:NAD+ 3-oxidoreductase (EC 1.1.1.24, 1.1.1.282), encoded by PENFLA_c002G01345.
- 5-Dehydroquinate => 3-Dehydroshikimate + H2O in the cytosol. 3-Dehydroquinate hydro-lyase (EC 4.2.1.10), encoded by PENFLA_c011G10273.
- 3-Dehydroshikimate + NADPH => NADP + Shikimate in the cytosol. shikimate:NADP+ 3-oxidoreductase (EC 1.1.1.25, 1.1.1.282), encoded by PENFLA_c011G10273.
- ATP + Shikimate => ADP + 3-phosphoshikimate in the cytosol. ATP:shikimate 3-phosphotransferase (EC 2.7.1.71), encoded by PENFLA_c011G10273.
- Phosphoenolpyruvate + 3-phosphoshikimate => 5-O--1-Carboxyvinyl-3-phosphoshikimate + Phosphate in the cytosol. phosphoenolpyruvate:3-phosphoshikimate 5-O-(1-carboxyvinyl)-transferase (EC 2.5.1.19), encoded by PENFLA_c011G10273.
- 5-O--1-Carboxyvinyl-3-phosphoshikimate => Chorismate + Phosphate in the cytosol. 5-O-(1-carboxyvinyl)-3-phosphoshikimate phosphate-lyase (chorismate-forming) (EC 4.2.3.5), encoded by PENFLA_c037G07400.
- Chorismate => Prephenate in the cytosol. Chorismate pyruvatemutase (EC 5.4.99.5), encoded by PENFLA_c001G09904.
- Prephenate => CO2 + H2O + Phenylpyruvate in the cytosol. prephenate hydro-lyase (decarboxylating; phenylpyruvate-forming) (EC 4.2.1.91, 4.2.1.51), encoded by PENFLA_c021G07884.
- Chorismate + L-Glutamine => Anthranilate + L-Glutamate + Pyruvate in the cytosol. Chorismate pyruvate-lyase (amino-accepting) (EC 4.1.3.27), encoded by PENFLA_c048G05962 and PENFLA_c022G03568.
- Anthranilate + PRPP => N-5-phosphoribosyl-anthranilate + PPi in the cytosol. N-(5-phospho-D-ribosyl)anthranilate:pyrophosphate phosphoribosyl-transferase (EC 2.4.2.18), encoded by PENFLA_c048G05962 and PENFLA_c022G03568 and PENFLA_c016G08255.
- N-5-phosphoribosyl-anthranilate => 1-(2-carboxyphenylamino)-1-deoxyribulose 5-phosphate in the cytosol. N-(5-Phospho-beta-D-ribosyl)anthranilate ketol-isomerase (EC 5.3.1.24), encoded by PENFLA_c022G03568.
- 1-(2-carboxyphenylamino)-1-deoxyribulose 5-phosphate => CO2 + H2O + Indoleglycerol phosphate in the cytosol. 1-(2-carboxyphenylamino)-1-deoxy-D-ribulose-5-phosphate carboxy-lyase(cyclizing) (EC 4.1.1.48), encoded by PENFLA_c022G03568.

Genes: PENFLA_c001G09904, PENFLA_c011G10273, PENFLA_c002G01345, PENFLA_c001G06281, PENFLA_c003G10838, PENFLA_c008G09246, PENFLA_c022G03568, PENFLA_c037G07400, PENFLA_c021G07884, PENFLA_c048G05962, PENFLA_c016G08255

Subsystem: Phenylalanine, tyrosine and tryptophan biosynthesis